Valine, leucine and isoleucine degradation - Sulfolobus acidocaldarius Ron12/I
KEGG pathway sacr00280
Organism: Sulfolobus acidocaldarius Ron12/I (Prokaryotes > Archaea > Thermoproteota > Sulfolobus)
The steps and any description are KEGG's general ones. This genome's genes are matched to them by orthology.
Only part of this genome's gene assignments is listed here.
Class: Metabolism > Amino acid metabolism

## Reactions
  Enzyme N6-(dihydrolipoyl)lysine => Enzyme N6-(lipoyl)lysine. Enzyme N6-(dihydrolipoyl)lysine + NAD+ <=> Enzyme N6-(lipoyl)lysine + NADH + H+ (R07618, EC 1.8.1.4). Catalysed by dihydrolipoyl dehydrogenase: SacRon12I_00645, SacRon12I_01660.
  (R)-Methylmalonyl-CoA <=> Succinyl-CoA (R00833, EC 5.4.99.2). Catalysed by methylmalonyl-CoA mutase, N-terminal domain: SacRon12I_04470.
  2-Methylbut-2-enoyl-CoA => (2S,3S)-3-Hydroxy-2-methylbutanoyl-CoA. (2S,3S)-3-Hydroxy-2-methylbutanoyl-CoA <=> 2-Methylbut-2-enoyl-CoA + H2O (R04204, EC 4.2.1.17). Catalysed by enoyl-CoA hydratase: SacRon12I_11390.
  Acetyl-CoA <=> Acetoacetyl-CoA. 2 Acetyl-CoA <=> CoA + Acetoacetyl-CoA (R00238, EC 2.3.1.9). Catalysed by acetyl-CoA C-acetyltransferase: SacRon12I_11120, SacRon12I_11400.
  2-Methylprop-2-enoyl-CoA => (S)-3-Hydroxyisobutyryl-CoA. 2-Methylprop-2-enoyl-CoA + H2O <=> (S)-3-Hydroxyisobutyryl-CoA (R04224, EC 4.2.1.17). Catalysed by enoyl-CoA hydratase: SacRon12I_11390.
  (S)-Methylmalonate semialdehyde => Methylmalonate. (S)-Methylmalonate semialdehyde + NAD+ + H2O <=> Methylmalonate + NADH + H+ (R03869, EC 1.2.1.3). Catalysed by aldehyde dehydrogenase (NAD+): SacRon12I_09100.
  3-Methylcrotonyl-CoA <=> 3-Hydroxyisovaleryl-CoA. 3-Hydroxyisovaleryl-CoA <=> 3-Methylcrotonyl-CoA + H2O (R04137, EC 4.2.1.17). Catalysed by enoyl-CoA hydratase: SacRon12I_11390.
